reduced_model_WT_P2_Bio141_with_exchange_reactions (LewisLabUCSD/iCHO3K): GLYCEROPHOSPHOLIPID METABOLISM
Organism: an organism or community that the file does not name
81 reactions and 120 genes.

reaction | equation | compartment | EC | gene rule | PMID
glycerol kinase | atp c10h12n5o13p3 + glycerol -> proton + adp c10h12n5o10p2 + glycerol 3-phosphate | mitochondrion | 2.7.1.30 | Gk5 | -
CDP-Diacylglycerol-Glycerol-3-Phosphate 3-Phosphatidyltransferase | glycerol 3-phosphate + cytidine-5'-diphosphate-diacylglycerol -> proton + cmp c9h12n3o8p + phosphatidyl glycerol phosphate | mitochondrion | - | Pgs1 | -
glycerol-3-phosphate acyltransferase | glycerol 3-phosphate + rtotalcoa -> coenzyme a + lysophosphatidic acid | mitochondrion | - | Gpam or Gpat2 | -
1-acylglycerol-3-phosphate O-acyltransferase 1 | rtotal2coa + lysophosphatidic acid -> coenzyme a + phosphatidate(2-) | mitochondrion | - | Agpat5 or Gpat2 or Agpat4 or Abhd5 or Mboat2 or Gpat3 or Agpat2 or Agpat1 or Agpat5 or Agpat3 or Lclat1 | -
phosphatidate cytidylyltransferase | proton + ctp c9h12n3o14p3 + phosphatidate(2-) -> diphosphate + cytidine-5'-diphosphate-diacylglycerol | mitochondrion | - | Cds1 or Cds2 | -
CDP-Diacylglycerol:Phosphatidylglycerol 3-Phosphatidyltransferase | cytidine-5'-diphosphate-diacylglycerol + phosphatidylglycerol(1-) -> proton + cmp c9h12n3o8p + cardiolipin | mitochondrion | - | Crls1 | -
Formate Dehydrogenase | 2 proton + 2 nicotinamide adenine dinucleotide phosphate - reduced + palmitoyl-coa (n-c16:0coa) -> coenzyme a + 2 nicotinamide adenine dinucleotide phosphate + hexadecanol | peroxisome | - | LOC100758702 or Far1 | -
1-Acyl-Glycerone-3-Phosphate:Long-Chain-Alcohol O-3-Phospho-2-Oxopropanyltransferase | Dihydroxyacetone phosphate acyl ester + hexadecanol -> hexadecanoate (n-c16:0) + o-alkylglycerone phosphate(2-) | peroxisome | - | Agps | -
ATP:Glycerone Phosphotransferase | atp c10h12n5o13p3 + dihydroxyacetone -> proton + adp c10h12n5o10p2 + dihydroxyacetone phosphate | extracellular space | - | Tkfc | -
phosphatidylethanolamine N-methyltransferase | 3 s-adenosyl-l-methionine + phosphatidylethanolamine -> 3 proton + 3 s-adenosyl-l-homocysteine + phosphatidylcholine | endoplasmic reticulum | - | Pemt | -
choline phosphatase | h2o + phosphatidylcholine -> proton + choline c5h14no + phosphatidate(2-) | endoplasmic reticulum | - | Pld1 or Pld2 or Pld3 or Pld4 | -
RE3301 | h2o + phosphatidylserine <-> proton + phosphatidate(2-) + l-serine | endoplasmic reticulum | - | Pld1 | -
Phospholipase A2, extracellular | h2o + phosphatidylcholine -> proton + lysophosphatidylcholine + r total 2 position | extracellular space | - | Pla2g5 or Pla2g12a or Pla2g2f or Pla2g2d or Pla2g10 or Pla2g2e or Pla2g4e or Pla2g2a or Pla2g3 or Pla2g4b | -
Phosphatidylserine decarboxylase | proton + phosphatidylserine -> co2 + phosphatidylethanolamine | mitochondrion | - | Pisd | -
phosphatidylethanolamine N-methyltransferase | 3 s-adenosyl-l-methionine + phosphatidylethanolamine -> 3 proton + 3 s-adenosyl-l-homocysteine + phosphatidylcholine | mitochondrion | - | Pemt | -
Alcohol Dehydrogenase (NADP+) | nicotinamide adenine dinucleotide phosphate - reduced + Dihydroxyacetone phosphate acyl ester -> proton + nicotinamide adenine dinucleotide phosphate + lysophosphatidic acid | cytosol | - | Akr1a1 | -
Acylglycerol kinase | atp c10h12n5o13p3 + Diacylglycerol -> proton + adp c10h12n5o10p2 + phosphatidate(2-) | mitochondrion | - | Agk | -
Beta-Galactosidase, Lysosomal | h2o + ganglioside gm1 -> d-galactose + n-acetyl-beta-d-galactosaminyl-(1->4)-[alpha-n-acetylneuraminosyl-(2->3)]-beta-d-galactosyl-beta-d-glucosyl-(1<->1)-ceramide anion | lysosome | - | (Ctsa and Glb1 and Galns and Neu1 and Psap) or (Ctsa and Glb1 and Galns and Neu1 and Gm2a) or (Ctsa and Glb1 and Psap) or (Ctsa and Glb1 and Gm2a) | -
Hexosaminidase A, Lysosomal | h2o + n-acetyl-beta-d-galactosaminyl-(1->4)-[alpha-n-acetylneuraminosyl-(2->3)]-beta-d-galactosyl-beta-d-glucosyl-(1<->1)-ceramide anion -> n-acetyl-d-galactosamine + alpha-n-acetylneuraminosyl-(2->3)-beta-d-galactosyl-(1->4)-beta-d-glucosylceramide(1-); gm3 | lysosome | - | Hexa and (LOC100756951 or LOC100756663 or LOC100766960) and Gm2a | -
Beta-Galactosidase, Lysosomal | h2o + gibberellin a1(1-) -> d-galactose + gibberellin a2 | lysosome | - | (Ctsa and Glb1 and Galns and Neu1 and Psap) or (Ctsa and Glb1 and Galns and Neu1 and Gm2a) or (Ctsa and Glb1 and Psap) or (Ctsa and Glb1 and Gm2a) | -
Hexosaminidase A;Lysosomal Or Hexosaminidase B;Lysosomal | h2o + gibberellin a2 -> n-acetyl-d-galactosamine + galactosyl glucosyl ceramide | lysosome | - | Hexa and (LOC100756951 or LOC100756663 or LOC100766960) and Gm2a | -
Diacylglycerol phosphate kinase | atp c10h12n5o13p3 + Diacylglycerol -> proton + adp c10h12n5o10p2 + phosphatidate(2-) | cytosol | - | Agk | -
phosphatidate cytidylyltransferase | proton + phosphatidate(2-) + ctp c9h12n3o14p3 -> diphosphate + cytidine-5'-diphosphate-diacylglycerol | cytosol | - | Cds1 or Cds2 | -
phosphatidyl-CMP: glycerophosphate phosphatidyltransferase | glycerol 3-phosphate + cytidine-5'-diphosphate-diacylglycerol -> proton + cmp c9h12n3o8p + phosphatidyl glycerol phosphate | cytosol | - | Pgs1 | -
alkyl acylglycerol phosphoethanolamine transferase | proton + 1-alkyl 2-acylglycerol + cdpethanolamine c11h19n4o11p2 <-> h2o + cmp c9h12n3o8p + 1-alkyl 2-acylglycerol 3-phosphoethanolamine | cytosol | - | Cept1 | -
phosphatidylinositol synthase (Homo sapiens) | cytidine-5'-diphosphate-diacylglycerol + myo-inositol <-> proton + 1-phosphatidyl-1d-myo-inositol(1-) + cmp c9h12n3o8p | cytosol | - | Cdipt | -
phosphatidylinositol 4-kinase | atp c10h12n5o13p3 + 1-phosphatidyl-1d-myo-inositol(1-) -> proton + adp c10h12n5o10p2 + 1-phosphatidyl-1d-myo-inositol 4-phosphate(3-) | cytosol | - | Pi4kb or Pi4k2a or Pi4ka | -
phosphatidylinositol 4-phosphate 5-kinase | atp c10h12n5o13p3 + 1-phosphatidyl-1d-myo-inositol 4-phosphate(3-) -> proton + adp c10h12n5o10p2 + phosphatidylinositol 4,5-bisphosphate | cytosol | - | LOC100750926 or Pip5k1a or Pip5k1c | -
phospholipase A2 (phosphatidylinositol) | h2o + 1-phosphatidyl-1d-myo-inositol(1-) -> proton + r total 2 position + lysophosphatidylinositol | cytosol | - | Pla2g4a or Pla2g4c or Pla2g4d or Pla2g4e or Pla2g4f or Pla2g6 or Pnpla1 or Pla2g4b | -
alkyl glycerol phosphate acyltransferase | proton + r total 2 position + o-alkylglycerone phosphate(2-) -> h2o + 1-alkyl 2-acylglycerol 3-phosphate | cytosol | - | Agpat1 | -
alkyl glycerol phosphate hydrolase | h2o + 1-alkyl 2-acylglycerol 3-phosphate -> phosphate + 1-alkyl 2-acylglycerol | cytosol | - | - | -
CDPethanolamine:1-Alkyl-2-Acylglycerol Ethanolaminephosphotransferase | 1-alkyl 2-acylglycerol + cdpethanolamine c11h19n4o11p2 -> cmp c9h12n3o8p + 1-alkyl 2-acylglycerol 3-phosphoethanolamine | cytosol | - | Cept1 or Selenoi | -
alkyl acylglycerol phosphocholine transferase | cdpcholine c14h25n4o11p2 + 1-alkyl 2-acylglycerol -> proton + h2o + 1-alkyl 2-acylglycerol 3-phosphocholine + cmp c9h12n3o8p | cytosol | - | Cept1 | -
Phospholipase A2 - Alkyl Acyl Pchol | h2o + 1-alkyl 2-acylglycerol 3-phosphocholine -> proton + 1-alkyl 2-lysoglycerol 3-phosphocholine + r total 2 position | cytosol | - | Pla2g4a or Pla2g4c or Pla2g4d or Pla2g4e or Pla2g4f or Pla2g6 or Pnpla1 or LOC100768312 or Pla2g4b or Pla2g6 | -
Acyl Coenzyme A:1-Alkyl-Sn-Glycero-3-Phosphocholine O-Acyltransferase | rtotalcoa c + 1-alkyl 2-lysoglycerol 3-phosphocholine -> coenzyme a + 1-alkyl 2-acylglycerol 3-phosphocholine | cytosol | - | Lpcat2 or Lpcat3 or LOC103161085 or Lpcat4 | -
alkyl glycerol phosphocholine acetyl transferase | acetyl-coa + 1-alkyl 2-lysoglycerol 3-phosphocholine -> coenzyme a + 1-alkyl 2-acteylglycerol 3-phosphocholine | cytosol | - | LOC100768815 or Lpcat2 or LOC103161085 or Lpcat3 or Lpcat4 or Lpgat1 | -
Platelet-activating factor acetylhydrolase | h2o + 1-alkyl 2-acteylglycerol 3-phosphocholine -> proton + acetate + 1-alkyl 2-lysoglycerol 3-phosphocholine | cytosol | - | Pafah2 or (LOC100774126 and Pafah1b3) or Pafah1b1 or LOC100774126 or Pafah1b3 | -
Lysophosphatidylinositol acyltransferase | rtotalcoa c + lysophosphatidylinositol -> coenzyme a + 1-phosphatidyl-1d-myo-inositol(1-) | cytosol | - | Mboat7 | -
Phosphatidylglycerol phosphate phosphatase (cho) | h2o + phosphatidyl glycerol phosphate -> phosphate + phosphatidylglycerol(1-) | cytosol | - | Ptpmt1 | -
phospholipase A2 (phosphatidylglycerol) | h2o + phosphatidylglycerol(1-) -> proton + r total 2 position + 1 acyl phosphoglycerol | cytosol | - | Pla2g2d or Pla2g10 or Pla2g2e or Pla2g2a | -
Lysophosphatidylglycerol acyltransferase | rtotalcoa c + 1 acyl phosphoglycerol -> coenzyme a + phosphatidylglycerol(1-) | cytosol | - | Mboat1 or Lpgat1 | -
Alpha-Galactosidase, Lysosomal | h2o + trihexosyl ceramide -> d-galactose + galactosyl glucosyl ceramide | lysosome | - | Gla and Psap | -
1- (Sn-Glycero-3-Phospho)-1D-Myo-Inositol Glycerophosphohydrolase | h2o + sn-glycero-3-phospho-1-inositol -> proton + glycerol 3-phosphate + myo-inositol | cytosol | - | Gde1 | -
Glycerol-3-Phosphate Dehydrogenase (NAD) | nicotinamide adenine dinucleotide + glycerol 3-phosphate <-> proton + nicotinamide adenine dinucleotide - reduced + dihydroxyacetone phosphate | cytosol | 1.1.1.8, 1.1.1.94 | Gpd1 or Gpd1l | -
alkaline phosphatase | h2o + dihydroxyacetone phosphate -> phosphate + glycerone, dihydroxyacetone | cytosol | 3.1.3, 3.1.3.1, 3.1.3.2 | LOC100751774 or Alpl or LOC100751196 or LOC113833527 or LOC100750903 | -
dihydroxyacetone kinase | atp c10h12n5o13p3 + glycerone, dihydroxyacetone -> proton + adp c10h12n5o10p2 + dihydroxyacetone phosphate | cytosol | 2.7.1.29 | Tkfc | -
glycerol-3-phosphate acyltransferase | glycerol 3-phosphate + rtotalcoa c -> coenzyme a + lysophosphatidic acid | cytosol | - | Gpam or Gpat3 or Gpat4 or Gpat2 | -
Sn-Glycero-3-Phospho-1-Inositol Inositolphosphohydrolase | h2o + sn-glycero-3-phospho-1-inositol <-> proton + glycerol + 1d-myo-inositol 1-phosphate(2-) | cytosol | - | Gdpd2 | -
Ceramide phosphate Phosphatase | h2o + ceramide 1-phosphate(2-) -> phosphate + n-acylsphingosine | cytosol | - | Plpp3 or Plpp1 or Plpp2 or Plpp5 or Plpp7 | -
alkyl glycerol phosphate reductase | proton + nicotinamide adenine dinucleotide phosphate - reduced + 1-alkyldihydroxyacetone phosphate -> nicotinamide adenine dinucleotide phosphate + o-alkylglycerone phosphate(2-) | cytosol | - | - | -
choline phosphate cytididyltransferase | proton + ctp c9h12n3o14p3 + choline phosphate c5h13no4p -> diphosphate + cdpcholine c14h25n4o11p2 | cytosol | 2.7.7.15 | Pcyt1a or Pcyt1b | -
choline phosphotransferase | Diacylglycerol + cdpcholine c14h25n4o11p2 -> proton + phosphatidylcholine + cmp c9h12n3o8p | cytosol | - | Cept1 or Chpt1 | -
Phosphatidylcholine:Sterol O-Acyltransferase | chsterol c + phosphatidylcholine -> cholesterol ester + lysophosphatidylcholine | cytosol | - | Lcat | -
lysophospholipase | h2o + lysophosphatidylcholine -> proton + rtotal c + sn-glycero-3-phosphocholine | cytosol | - | Pla2g4a or Lypla1 or LOC100759021 | -
Glycerophosphodiester phosphodiesterase (Glycerophosphocholine) | h2o + sn-glycero-3-phosphocholine -> proton + glycerol 3-phosphate + choline c5h14no | cytosol | 3.1.4.2, 3.1.4.46 | Gpcpd1 | -
Phosphatidylserine synthase 1 cho | l-serine + phosphatidylcholine <-> phosphatidylserine + choline c5h14no | cytosol | - | Ptdss1 | -
Phosphatidylserine synthase 2 cho | l-serine + phosphatidylethanolamine <-> phosphatidylserine + ethanolamine | cytosol | - | LOC100763873 or Ptdss2 or Ptdss1 | -
Ethanolamine kinase | atp c10h12n5o13p3 + ethanolamine -> proton + adp c10h12n5o10p2 + ethanolamine phosphate c2h7no4p | cytosol | 2.7.1.82 | Etnk2 or Etnk1 or (Chkb and Chka) | -
phosphoethanolamine cytidyltransferase | proton + ctp c9h12n3o14p3 + ethanolamine phosphate c2h7no4p -> diphosphate + cdpethanolamine c11h19n4o11p2 | cytosol | 2.7.7.14 | Pcyt2 | -
ethanolamine phosphotransferase | Diacylglycerol + cdpethanolamine c11h19n4o11p2 -> proton + phosphatidylethanolamine + cmp c9h12n3o8p | cytosol | 2.7.8.1 | Cept1 or Selenoi | -
GapFill-R02056 | s-adenosyl-l-methionine + phosphatidylethanolamine <-> s-adenosyl-l-homocysteine + phosphatidyl-n-methylethanolamine | cytosol | - | Pemt | -
RE0066 | s-adenosyl-l-methionine + phosphatidyl-n-methylethanolamine -> 2 proton + s-adenosyl-l-homocysteine + phosphatidyl-n-dimethylethanolamine | cytosol | 2.1.1.103, 2.1.1.16, 2.1.1.71 | - | -
S-Adenosyl-L-Methionine:Phosphatidyl-N-Dimethylethanolamine N-Methyltransferase | s-adenosyl-l-methionine + phosphatidyl-n-dimethylethanolamine -> s-adenosyl-l-homocysteine + phosphatidylcholine | cytosol | 2.1.1.16, 2.1.1.71 | Pemt | -
Phospholipase A2, cytosolic | h2o + phosphatidylcholine -> proton + lysophosphatidylcholine + r total 2 position | cytosol | - | Pla2g6 or Pla2g3 or Pla2g4a or Pla2g12a or Pla2g5 or Pla2g2f or Pla2g4b or Pla2g4e or Pla2g4c or Pla2g4f or LOC100768312 or Pla2g2a or Pla2g2e or Pla2g4d | -
Lysophosphatidylcholine acyltransferase | rtotalcoa c + lysophosphatidylcholine -> coenzyme a + phosphatidylcholine | cytosol | - | LOC100768815 or Lpcat2 or LOC103161085 or Lpcat3 or Lpcat4 | -
Phospholipase D | h2o + phosphatidylethanolamine -> proton + phosphatidate(2-) + ethanolamine | cytosol | - | Pld1 or Pld3 or Pld2 or Pld4 | -
S-Adenosyl-L-Methionine:Phosphatidylethanolamine N-Methyltransferase | s-adenosyl-l-methionine + phosphatidylethanolamine -> 2 proton + s-adenosyl-l-homocysteine + pe-nme-ld-pool | cytosol | - | Pemt | -
S-Adenosyl-L-Methionine:Phosphatidyl-N-Methylethanolamine N-Methyltransferase | s-adenosyl-l-methionine + pe-nme-ld-pool -> proton + s-adenosyl-l-homocysteine + phosphatidyl-n-dimethylethanolamine | cytosol | - | Pemt | -
phospholipase A2 (phosphatidylethanolamine) | h2o + phosphatidylethanolamine -> proton + lysophosphatidylethanolamine + r total 2 position | cytosol | - | Pla2g4d or Pla2g4f or Pla2g4b or Pla2g3 or Pla2g2f or LOC100761323 or Pla2g5 or Pla2g10 or Pla2g2d or Pla2g2e or Pla2g2a | -
Lysophospholipase | h2o + lysophosphatidylethanolamine -> proton + r total 2 position + sn-glycerol-3-pe | cytosol | - | Lypla2 or Pnpla6 or Pla2g15 or Pla2g4a or Pnpla7 or Pnpla8 or Plb1 or Aspg or Clcf1 | -
Sn-Glycero-3-Phosphoethanolamine Glycerophosphohydrolase | h2o + sn-glycerol-3-pe -> proton + glycerol 3-phosphate + ethanolamine | cytosol | - | Gpcpd1 | -
Lysophosphatidylethanolamine acyltransferase | lysophosphatidylethanolamine + rtotalcoa c -> coenzyme a + phosphatidylethanolamine | cytosol | - | Lpcat2 or Lpcat3 or LOC103161085 or Lpcat4 | -
BiGGRxn49 | proton + phosphatidylserine <-> co2 + phosphatidylethanolamine | cytosol | - | Pisd | -
Sphinganine 1-phosphate aldolase | ethanolamine phosphate c2h7no4p + hexadecanal c16h32o -> sphinganine 1 phosphate c18h39no5p | cytosol | - | Sgpl1 | -
phospholipase A2 (phosphatidylserine) | h2o + phosphatidylserine -> proton + r total 2 position + lysophosphatidylserine | cytosol | - | Ddhd1 or Pla1a | -
Lysophosphatidylserine acyltransferase | rtotalcoa c + lysophosphatidylserine -> coenzyme a + phosphatidylserine | cytosol | - | Lpcat3 or Lpcat4 or Mboat1 | -
Glycerophosphocholine Phosphodiesterase | h2o + sn-glycero-3-phosphocholine -> proton + choline c5h14no + glycerol 2-phosphate | cytosol | - | Gpcpd1 | -
Hydroxy alkyl chain synthasis | 2 proton + 2 nicotinamide adenine dinucleotide phosphate - reduced + rtotalcoa <-> coenzyme a + 2 nicotinamide adenine dinucleotide phosphate + hydroxy alkyl chain | peroxisome | - | - | -
alkylglycerone phosphate synthase | Dihydroxyacetone phosphate acyl ester + hydroxy alkyl chain -> proton + 1-alkyldihydroxyacetone phosphate + rtotal | peroxisome | - | Agps | -
dilysocardiolipin acyltransferase | proton + rtotalcoa c + 2,2'-dilysocardiolipin -> coenzyme a + monolysocardiolipin | cytosol | - | Lclat1 | -
phospholipase A2 (monolysocardiolipin) | h2o + monolysocardiolipin -> 2 proton + r total 2 position + 2,2'-dilysocardiolipin | cytosol | - | Pla2g4a or Pla2g4c or Pla2g4d or Pla2g4e or Pla2g4f or Pla2g6 or Pnpla1 or Pla2g4b | -